2702.461 (emmamglass/bacterialvaginosis_interactions): Streptomycin biosynthesis
Organism: Gardnerella vaginalis
3 reactions and 3 genes.
The model file names no subsystems; reactions are grouped by the subsystem or pathway that their identifiers have in BiGG, VMH, KEGG or MetaCyc, so a group may be only a fragment of its pathway.
Gene identifiers with a prefix, such as gva:HMPREF0424_1177, appear to be sequence matches in KEGG and can belong to other species.

1. Dtdp-Glucose 4,6-Dehydratase (rxn33182_c), EC 4.2.1.46
   dTDPglucose -> dTDP-4-oxo-6-deoxy-D-glucose + H2O  (cytosol)
   Genes: gva:HMPREF0424_1177

2. 1D-myo-inositol-3-phosphate lyase (isomerizing) (rxn38174_c), EC 5.5.1.4
   6-O-phosphonato-alpha-D-glucopyranose -> Inositol 3-phosphate  (cytosol)
   Genes: gva:HMPREF0424_1276

3. Myo-Inositol-1(Or 4)-Monophosphatase (rxn28001_c), EC 3.1.3.25
   H2O + Inositol 3-phosphate -> Phosphate + L-Inositol  (cytosol)
   Genes: gva:HMPREF0424_0896

Genes: gva:HMPREF0424_1177, gva:HMPREF0424_1276, gva:HMPREF0424_0896